Arginine and proline metabolism in Clostridium ljungdahlii DSM 13528
Subsystem of Clostridium ljungdahlii DSM 13528 (ThierryMondeel/BST_2017_Gear-shifting), a genome-scale metabolic model of Clostridium ljungdahlii DSM 13528. It holds 3 reactions and 2 genes.

- L-Arginine + H+ => Agmatine + CO2 in the cytosol. Arginine decarboxylase (EC 4.1.1.19), encoded by CLJU_RS00675 or CLJU_RS16870.
- H+ + L-Lysine => 1,5-Diaminopentane + CO2 in the cytosol. Lysine decarboxylase (EC 4.1.1.18), encoded by CLJU_RS16870 or CLJU_RS00675.
- H+ + Ornithine => CO2 + Putrescine in the cytosol. Ornithine Decarboxylase (EC 4.1.1.17), encoded by CLJU_RS16870 or CLJU_RS00675.